One subsystem of AGORA2 Staphylococcus aureus subsp aureus CIGC128, a genome-scale metabolic model of Staphylococcus aureus subsp aureus CIGC128, version 2.01: 6 reactions and 4 genes.

reaction | equation | compartment | EC | gene rule | PMID
(5-Glutamyl)-peptide:amino-acid 5-glutamyltransferase | L-3-Cyanoalanine + L-glutamate + H+ ⇌ gamma-Glutamyl-beta-cyanoalanine + H2O | cytosol | 2.3.2.2 | DH56_RS07875 | -
(5-Glutamyl)-peptide:amino-acid 5-glutamyltransferase | L-3-Cyanoalanine + L-glutamate + 2 H+ → gamma-Glutamyl-3-aminopropiononitrile + CO2 + H2O | cytosol | 2.3.2.2 | DH56_RS07875 | -
Alanyl Aminopeptidase (Cys-Gly) | L-cysteinylglycine + H2O → L-cysteine + Glycine | cytosol | 3.4.11.1, 3.4.11.2, 3.4.11.23, 3.4.13.-, 3.4.13.18 | DH56_RS16295 or DH56_RS10750 or DH56_RS14220 | -
Gamma-Glutamylcysteine Synthetase | ATP + L-cysteine + L-glutamate → ADP + gamma-L-Glutamyl-L-cysteine + H+ + phosphate | cytosol | 6.3.2.2 | - | -
Glutathione Synthetase | ATP + gamma-L-Glutamyl-L-cysteine + Glycine → ADP + Reduced glutathione + H+ + phosphate | cytosol | 6.3.2.3 | - | -
Gamma-glutamyltransferase | L-cysteinylglycine + L-glutamate → Reduced glutathione + H2O | cytosol | 2.3.2.2 | DH56_RS07875 | -

Genes: DH56_RS07875, DH56_RS16295, DH56_RS10750, DH56_RS14220

Subsystem: Glutathione metabolism